G in an organism or community that the file does not name (part 5 of 6)
Subsystem of Leaf299 (apachecolab/GEM-Generation-Pipeline), a genome-scale metabolic model of an organism or community that the file does not name. It holds 956 reactions and 373 genes.

625. Allantoin transport via diffusion (extracellular to periplasm) (ALLTNtex)
   Allantoin [extracellular space] <=> Allantoin [periplasm]

626. Allantoin transport in via proton symport (periplasm) (ALLTNt2rpp)
   Allantoin [periplasm] + H+ [periplasm] => Allantoin [cytosol] + H+ [cytosol]
   Genes: WP_055790591.1

627. S-adenosylmethione:2-demthylmenaquinone methyltransferase (menaquinone 8) (AMMQT8)
   2-Demethylmenaquinone 8 + S-Adenosyl-L-methionine + H+ => S-Adenosyl-L-homocysteine + Menaquinol 8  (cytosol)
   Genes: WP_055790513.1

628. GlcNAc-anhMurNAc transport via diffusion (extracellular to periplasm) (ANHGMtex)
   N-Acetyl-D-glucosamine(anhydrous)N-Acetylmuramic acid [extracellular space] <=> N-Acetyl-D-glucosamine(anhydrous)N-Acetylmuramic acid [periplasm]

629. Anthranilate synthase (NH3) (ANSN)
   Chorismate + Ammonia => Anthranilate + H_2O + Pyruvate  (cytosol)
   Genes: WP_055793971.1 and WP_235577257.1

630. Ap4A synthetase (AP4AS), EC 2.7.7
   2 ATP + H+ => P1,P4-Bis(5'-adenosyl) tetraphosphate + Diphosphate  (cytosol)
   Genes: WP_055789840.1

631. ARBT6Pt
   Arbutin 6-phosphate [extracellular space] <=> Arbutin 6-phosphate [cytosol]

632. ARGtiDF (ARGt5r)
   L-Arginine [extracellular space] <=> L-Arginine [cytosol]
   Genes: WP_055786309.1 or WP_055793480.1

633. L-arginine transport via diffusion (extracellular to periplasm) (ARGtex)
   L-Arginine [extracellular space] <=> L-Arginine [periplasm]

634. L-ascorbate transport via PEP:Pyr PTS (ASCBpts)
   L-Ascorbate [extracellular space] + Phosphoenolpyruvate [cytosol] => L-ascorbate-6-phosphate [cytosol] + Pyruvate [cytosol]
   Genes: WP_055788046.1

635. Arsenate reversible transport via symport (periplasm) (ASO4rt2rpp)
   Arsenate [periplasm] + H+ [periplasm] => Arsenate [cytosol] + H+ [cytosol]

636. Arsenate reductase (thioredoxin) (ASR2), EC 1.20.4.1, 1.20.4.4
   Arsenate + 2 H+ + Reduced thioredoxin => Arsenite + H_2O + Oxidized thioredoxin  (cytosol)
   Genes: WP_055794495.1

637. Beta glucosidase  cellobiose (BG_CELLB), EC 3.2.1.21, 3.2.1.74
   Cellobiose + H_2O => 2 D-Glucose  (extracellular space)
   Genes: WP_082480971.1

638. S-2-methylbutanoyl-CoA enzyme N6-dihydrolipoyllysine (BKDC1)
   S-(2-Methylbutanoyl)-dihydrolipoamide + CoA <=> 2-Methylbutanoyl-CoA + Dihydrolipoamide  (cytosol)

639. BMNt
   Bimane [cytosol] <=> Bimane [extracellular space]

640. Benzoate transport in via proton symport (periplasm) (BZt1pp)
   Benzoate [periplasm] + H+ [periplasm] => Benzoate [cytosol] + H+ [cytosol]
   Genes: WP_055789378.1

641. L Carnosine transport via diffusion  extracellular to periplasm (CARNtex)
   L-Carnosine [extracellular space] <=> L-Carnosine [periplasm]

642. CELBt2
   Cellobiose [extracellular space] + H+ [extracellular space] => Cellobiose [cytosol] + H+ [cytosol]
   Genes: WP_055789508.1

643. MNXR19104 (CHOL1)
   Chsterol c + NAD+ => Cholest-4-en-3-one + H+ + NADH  (cytosol)
   Genes: WP_055790350.1

644. MNXR19061 (CYP1)
   Cholest-4-en-3-one + NADH + O_2 => H_2O + H+ + 26-Hydroxycholest-4-en-3-one + NAD+  (cytosol)

645. CYP2
   26-Hydroxycholest-4-en-3-one + NAD+ => H+ + NADH + 26-Oxocholest-4-en-3-one  (cytosol)

646. CYP3
   H+ + NADH + O_2 + 26-Oxocholest-4-en-3-one => 26-Carboxycholest-4-en-3-one + H_2O + NAD+  (cytosol)

647. MNXR86378 (FADD17)
   ATP + 26-Carboxycholest-4-en-3-one + CoA + 3 H+ => ADP + CoA-cholest-4-en-3-one C8 side chain + Phosphate  (cytosol)

648. MNXR87732 (FADE281)
   CoA-cholest-4-en-3-one C8 side chain + FAD => CoA-24-ene-cholest-4-en-3-one C8 side chain + FADH2  (cytosol)

649. Citrate transport via diffusion (extracellular to periplasm) (CITtex)
   Citrate [extracellular space] <=> Citrate [periplasm]

650. Citrate transport via sodium symport  periplasm (CITt4pp_1)
   Citrate [periplasm] + Sodium [periplasm] => Citrate [cytosol] + Sodium [cytosol]
   Genes: WP_055784738.1 and WP_055794102.1

651. Citrate proton symport periplasm (CITt_kt)
   Citrate [periplasm] + H+ [periplasm] => Citrate [cytosol] + H+ [cytosol]
   Genes: WP_082480969.1

652. Citrate transport periplasm (CITtupp)
   Citrate [periplasm] => Citrate [cytosol]
   Genes: WP_055784738.1 and WP_055794102.1

653. CMP transport via diffusion (extracellular to periplasm) (CMPtex)
   CMP [extracellular space] <=> CMP [periplasm]

654. Cobalt transport out via proton antiporter (periplasm) (COBALTt4pp)
   Cobalt [cytosol] + H+ [periplasm] + Potassium [periplasm] => Cobalt [periplasm] + H+ [cytosol] + Potassium [cytosol]
   Genes: WP_055785411.1

655. Co transport via diffusion (extracellular to periplasm) (COt_1)
   Carbon monoxide [extracellular space] <=> Carbon monoxide [periplasm]
   Genes: none (spontaneous)

656. Co transport via diffusion (periplasm to cytosol) (Cotpp)
   Carbon monoxide [periplasm] <=> Carbon monoxide [cytosol]
   Genes: none (spontaneous)

657. Carnitine 3 dehydrogenase (CRNDH)
   L-Carnitine + NAD+ => 3 dehydrocarnitine + H+ + NADH  (cytosol)

658. Copper  Cu2  transport out via proton antiport  periplasm (CU2t4pp)
   Copper [cytosol] + H+ [periplasm] + Potassium [periplasm] => Copper [periplasm] + H+ [cytosol] + Potassium [cytosol]
   Genes: WP_055785411.1

659. Cyanate transport via proton symport  periplasm (CYANt2pp)
   Hydrogen cyanide [periplasm] + H+ [periplasm] => Hydrogen cyanide [cytosol] + H+ [cytosol]
   Genes: WP_055791715.1

660. Cysteine synthase (CYSS_2), EC 2.5.1.47, 2.5.1.65
   O-Acetyl-L-serine + Hydrogen sulfide => Acetate + L-Cysteine + H+  (cytosol)
   Genes: WP_055790372.1

661. Cytidine transport via diffusion (extracellular to periplasm) (CYTDtex)
   Cytidine [extracellular space] <=> Cytidine [periplasm]

662. Major Facilitator(MFS) TCDB:2.A.1.14.6 (Clt)
   Chloride [extracellular space] <=> Chloride [cytosol]

663. Deoxyadenosine transport in via proton symport (DADNt2)
   Deoxyadenosine [extracellular space] + H+ [extracellular space] => Deoxyadenosine [cytosol] + H+ [cytosol]
   Genes: WP_055785875.1

664. DAMP transport via diffusion (extracellular to periplasm) (DAMPtex)
   DAMP [extracellular space] <=> DAMP [periplasm]

665. D-arabinose transport via proton antiport (periplasm) (DARBt3ipp)
   D Arabinose [cytosol] + H+ [periplasm] => D Arabinose [periplasm] + H+ [cytosol]
   Genes: WP_055787564.1

666. DCMP transport via diffusion (extracellular to periplasm) (DCMPtex)
   DCMP [extracellular space] <=> DCMP [periplasm]

667. Dextrin transport in via proton symport (DEXTRINt2)
   Dextrin [extracellular space] + H+ [extracellular space] => Dextrin [cytosol] + H+ [cytosol]

668. DGMP transport via diffusion (extracellular to periplasm) (DGMPtex)
   DGMP [extracellular space] <=> DGMP [periplasm]

669. Diguanylate cyclase (DGUNC)
   2 GTP => Cyclic diguanosine monophosphate + 2 Diphosphate  (cytosol)
   Genes: WP_055786545.1 or WP_055786547.1 or WP_055787679.1 or WP_055788207.1 or WP_055789126.1 or WP_055793431.1 or WP_157603024.1

670. Dihydroneopterin aldolase (DHNPA_1)
   Dihydroneopterin => 2 Amino 4 hydroxy 6 hydroxymethyl 7 8 dihydropteridine + Glycolaldehyde  (cytosol)
   Genes: WP_082481148.1

671. DHPt
   4,5-dihydroxy-2,3-pentanedione [cytosol] => 4,5-dihydroxy-2,3-pentanedione [extracellular space]

672. DIMP transport via diffusion (extracellular to periplasm) (DIMPtex)
   DIMP C10H12N4O7P [extracellular space] <=> DIMP C10H12N4O7P [periplasm]

673. Dimethyl sulfone transport via diffusion  extracellular to periplasm (DMSO2tex)
   Dimethyl sulfone [extracellular space] <=> Dimethyl sulfone [periplasm]

674. 5-Deoxy-D-ribose transport by diffusion (DRIBtex_1)
   5'-deoxyribose [cytosol] => 5'-deoxyribose [extracellular space]

675. 1-deoxy-d-xyluose transport (DXYLUDtex)
   1-deoxy-D-xylulose [extracellular space] <=> 1-deoxy-D-xylulose [periplasm]

676. 1-deoxy-d-xyluose transport (DXYLUDtpp)
   1-deoxy-D-xylulose [periplasm] + H+ [periplasm] => 1-deoxy-D-xylulose [cytosol] + H+ [cytosol]

677. 1-Deoxy-D-xylulose kinase (DXYLK), EC 2.7.1
   ATP + 1-deoxy-D-xylulose => ADP + 1-deoxy-D-xylulose 5-phosphate + H+  (cytosol)
   Genes: WP_055791176.1

678. Fatty-acid-CoA ligase (decanoate transport via vectoral Co-A coupling) (FACOAL100t2pp)
   ATP [cytosol] + CoA [cytosol] + Decanoate (n-C10:0) [periplasm] + H+ [periplasm] => AMP [cytosol] + Decanoyl-CoA (n-C10:0CoA) [cytosol] + H+ [cytosol] + Diphosphate [cytosol]
   Genes: WP_055787932.1

679. Fatty-acid-CoA ligase (tetradecanoate transport via vectoral Co-A coupling) (FACOAL140t2pp)
   ATP [cytosol] + CoA [cytosol] + H+ [periplasm] + Tetradecanoate (n-C14:0) [periplasm] => AMP [cytosol] + H+ [cytosol] + Diphosphate [cytosol] + Tetradecanoyl-CoA (n-C14:0CoA) [cytosol]
   Genes: WP_055787932.1

680. Fatty-acid-CoA ligase (hexadecanoate transport via vectoral Co-A coupling) (FACOAL160t2pp)
   ATP [cytosol] + CoA [cytosol] + H+ [periplasm] + Hexadecanoate (n-C16:0) [periplasm] => AMP [cytosol] + H+ [cytosol] + Palmitoyl-CoA (n-C16:0CoA) [cytosol] + Diphosphate [cytosol]
   Genes: WP_055787932.1

681. Fatty acid CoA ligase  octadecenoate transport via vectoral Co A coupling (FACOAL181d11tpp)
   ATP [cytosol] + CoA [cytosol] + H+ [periplasm] + Vaccenic acid [periplasm] => AMP [cytosol] + H+ [cytosol] + Diphosphate [cytosol] + Vaccenyl coenzyme A [cytosol]
   Genes: WP_055787932.1

682. Acyl CoA dehydrogenase  vaccenyl CoA (ACOAD22f)
   FAD + Vaccenyl coenzyme A <=> FADH2 + Trans cis octadeca 2 11 dienoyl CoA  (cytosol)

683. Fatty acid CoA ligase  linoleic acid transport via vectoral Co A coupling (FACOAL182t2pp)
   ATP [cytosol] + CoA [cytosol] + H+ [periplasm] + Linoleic acid (all cis C18:2) n-6 [periplasm] => AMP [cytosol] + H+ [cytosol] + Linoleic coenzyme A [cytosol] + Diphosphate [cytosol]
   Genes: WP_055787932.1

684. Acyl CoA dehydrogenase  linoleic coenzyme A (ACOAD31f)
   FAD + Linoleic coenzyme A <=> FADH2 + 2 H+ + Trans cis cis octadeca 2 9 12 trienoyl CoA  (cytosol)

685. Fatty-acid-CoA ligase (octanoate transport via vectoral Co-A coupling) (FACOAL80t2pp)
   ATP [cytosol] + CoA [cytosol] + H+ [periplasm] + Octanoate (n-C8:0) [periplasm] => AMP [cytosol] + H+ [cytosol] + Octanoyl-CoA (n-C8:0CoA) [cytosol] + Diphosphate [cytosol]
   Genes: WP_055787932.1

686. Fatty acid synthase  n C161 (FAS161)
   4 H+ + Malonyl CoA + 3 NADPH + O_2 + Tetradecanoate (n-C14:0) => CO_2 + CoA + 3 H_2O + Hexadecenoate (n-C16:1) + 3 NADP+  (cytosol)
   Genes: WP_055788710.1

687. Fatty acid synthase  n C181 (FAS181)
   4 H+ + Hexadecanoate (n-C16:0) + Malonyl CoA + 3 NADPH + O_2 => CO_2 + CoA + 3 H_2O + 3 NADP+ + Octadecenoate (n-C18:1)  (cytosol)
   Genes: WP_055788710.1

688. Fatty acid biosynthesis (n-C14:1) (FASC141ACP)
   Dodecanoyl-ACP (n-C12:0ACP) + 2 H+ + Malonyl-[acyl-carrier protein] + NADPH => Acyl carrier protein + CO_2 + H_2O + NADP+ + Cis-tetradec-7-enoyl-[acyl-carrier protein] (n-C14:1)  (cytosol)
   Genes: WP_055790073.1

689. FCLT2
   Iron(II) mycobactin T + Protoporphyrin => 2 H+ + Mycobactin T + Protoheme  (cytosol)
   Genes: WP_235577176.1

690. FMNH2 dependent monooxygenase (FDMOtau)
   Reduced FMN + O_2 + Taurine => Aminoacetaldehyde + FMN C17H19N4O9P + H_2O + H+ + Sulfite  (cytosol)
   Genes: WP_055784698.1

691. Ferric-dicitrate transport via ton system (extracellular) (FE3DCITtonex)
   Fe(III)dicitrate [extracellular space] + H+ [periplasm] => Fe(III)dicitrate [periplasm] + H+ [cytosol]

692. Fe(III) hydroxamate Fe-loading reaction (spontaneaous) (FE3HOXexs)
   Iron (III) + Fe(III)hydoxamate, unloaded => Fe(III)hydroxamate  (extracellular space)
   Genes: none (spontaneous)

693. Fe-enterobactin transport via ton system (extracellular) (FEENTERtonex)
   Fe-enterobactin [extracellular space] + H+ [periplasm] => Fe-enterobactin [periplasm] + H+ [cytosol]

694. Formamide transport via diffusion extracellular to periplasm (FOAMtex)
   Formamide [extracellular space] <=> Formamide [periplasm]

695. Formamide transport (FOAMtrpp)
   Formamide [cytosol] <=> Formamide [periplasm]

696. Fructose transport via PEP:Pyr PTS (f6p generating) (FRUpts2)
   D-Fructose [extracellular space] + Phosphoenolpyruvate [cytosol] => D-Fructose 6-phosphate [cytosol] + Pyruvate [cytosol]
   Genes: WP_082481017.1

697. Arabino-3-hexulose-6-P Isomerase (AH6PI)
   D-Fructose 6-phosphate => Arabino-3-hexulose-6-P  (cytosol)
   Genes: WP_055785511.1

698. Ribulose-5-P Synthetase (RU5PS)
   Arabino-3-hexulose-6-P => Formaldehyde + D-Ribulose 5-phosphate  (cytosol)
   Genes: WP_055785514.1

699. Glucose-6-phosphateisomerase,glycosome (PGI1c)
   Alpha-D-glucose 6 phosphate <=> D-Fructose 6-phosphate  (cytosol)

700. Phosphoketolase (fructose-6-phosphate utilizing) (PKETF)
   D-Fructose 6-phosphate + Phosphate => Acetyl phosphate + D-Erythrose 4-phosphate + H_2O  (cytosol)
   Genes: WP_157603065.1

701. Sucrose phosphate synthase (SPS), EC 2.4.1.14
   D-Fructose 6-phosphate + UDPglucose => H+ + Sucrose 6-phosphate + UDP  (cytosol)
   Genes: WP_055789333.1

702. D-fructose transport via diffusion (extracellular to periplasm) (FRUtex)
   D-Fructose [extracellular space] <=> D-Fructose [periplasm]

703. D-fructose transport via PEP:Pyr PTS (periplasm) (FRUptspp)
   D-Fructose [periplasm] + Phosphoenolpyruvate [cytosol] => D-Fructose 1-phosphate [cytosol] + Pyruvate [cytosol]
   Genes: WP_082481017.1 or (WP_055788953.1 and WP_082481017.1)

704. D-fructose transport in via proton symport (periplasm) (FRUt3)
   D-Fructose [periplasm] + H+ [periplasm] => D-Fructose [cytosol] + H+ [cytosol]
   Genes: WP_055792557.1

705. Glycero-3-phosphoethanolamine transport via diffusion (extracellular to periplasm) (G3PEtex)
   Sn-Glycero-3-phosphoethanolamine [extracellular space] <=> Sn-Glycero-3-phosphoethanolamine [periplasm]

706. Gluconate 2 dehydrogenase  periplasm (GAD2ktpp)
   D-Gluconate [periplasm] + Ubiquinone-8 [cytosol] <=> 2-Dehydro-D-gluconate [periplasm] + Ubiquinol-8 [cytosol]
   Genes: WP_055786129.1

707. D galactose transport in via proton symport (GALt2)
   D-Galactose [extracellular space] + H+ [extracellular space] => D-Galactose [cytosol] + H+ [cytosol]
   Genes: WP_055793667.1 or WP_082481167.1

708. GALt2_3
   Beta D-Galactose [extracellular space] + H+ [extracellular space] => Beta D-Galactose [cytosol] + H+ [cytosol]
   Genes: WP_055789508.1

709. GDPDPKE
   ATP + GTP + 6 H+ => AMP + PppGpp  (cytosol)
   Genes: WP_235577235.1

710. Gamma glutamyltransferase (GGTAe2), EC 3.4.19.13
   Reduced glutathione + H_2O <=> Cys Gly + L-Glutamate  (extracellular space)
   Genes: WP_055790854.1

711. GLCAt2
   Alpha D-glucose [extracellular space] + H+ [extracellular space] => Alpha D-glucose [cytosol] + H+ [cytosol]
   Genes: WP_055789508.1

712. Glucokinase/hexokinase (glc-A) (GLUKA_1)
   ATP + Alpha D-glucose => ADP + Alpha-D-glucose 6 phosphate + H+  (cytosol)
   Genes: WP_055794927.1

713. D-gluconate transport via proton symport, reversible (periplasm) (GLCNt2rpp)
   D-Gluconate [periplasm] + H+ [periplasm] => D-Gluconate [cytosol] + H+ [cytosol]
   Genes: WP_055790934.1 or WP_055790989.1 or WP_055794848.1

714. L Glycinylglutamine transport via diffusion  extracellular to periplasm (GLYGLNtex)
   L glycinylglutamine [extracellular space] <=> L glycinylglutamine [periplasm]

715. L Histidinylglycine transport via diffusion  extracellular to periplasm (GLYGLUtex)
   L glycinylglutamate [extracellular space] <=> L glycinylglutamate [periplasm]

716. L Glycinylmethionine transport via diffusion  extracellular to periplasm (GLYMETtex)
   L Glycinylmethionine [extracellular space] <=> L Glycinylmethionine [periplasm]

717. L GlyPhe transport via diffusion  extracellular to periplasm (GLYPHEtex)
   Glycylphenylalanine [extracellular space] <=> Glycylphenylalanine [periplasm]

718. L Glycinylserine transport via diffusion  extracellular to periplasm (GLYSERtex)
   L glycinylserine [extracellular space] <=> L glycinylserine [periplasm]

719. GMP transport via diffusion (extracellular to periplasm) (GMPtex)
   GMP [extracellular space] <=> GMP [periplasm]

720. Guanosine transport via diffusion (extracellular to periplasm) (GSNtex)
   Guanosine [extracellular space] <=> Guanosine [periplasm]

721. H2s transport (diffusion) (H2St1)
   Hydrogen sulfide [cytosol] <=> Hydrogen sulfide [extracellular space]
   Genes: none (spontaneous)

722. 3 hydroxyacyl CoA dehydrogenase  3 oxo  11Z  octadecenyl CoA (HACD20i)
   3 hydroxy 11Z octadecenyl CoA + NAD+ => 3 oxo 11Z octadecenyl CoA + H+ + NADH  (cytosol)
   Genes: WP_055791309.1 or WP_055792248.1

723. Acetyl CoA C acyltransferase  cis hexadec 9 enoyl CoA (KAT20)
   3 oxo 11Z octadecenyl CoA + CoA => Acetyl-CoA + Hexadecenoyl-CoA (n-C16:1CoA)  (cytosol)

724. 3 hydroxyacyl CoA dehydrogenase  3 oxo  9Z  hexadecenyl CoA (HACD21i)
   S 3 hydroxy 9Z hexadecenyl CoA + NAD+ => 3 oxo 9Z hexadecenyl CoA + H+ + NADH  (cytosol)
   Genes: WP_055791309.1 or WP_055792248.1

725. Acetyl CoA C acyltransferase  cis tetradec 7 enoyl CoA (KAT21)
   3 oxo 9Z hexadecenyl CoA + CoA => Acetyl-CoA + Tetradecenoyl-CoA (n-C14:1CoA)  (cytosol)

726. 3 hydroxyacyl CoA dehydrogenase  3 oxo  9Z  octadecenyl CoA (HACD24i)
   S 3 hydroxy 9Z octadecenyl CoA + NAD+ => 3 oxo 9Z octadecenyl CoA + H+ + NADH  (cytosol)
   Genes: WP_055791309.1 or WP_055792248.1

727. Acetyl CoA C acyltransferase  cis hexadec 7 enoyl CoA (KAT24)
   3 oxo 9Z octadecenyl CoA + CoA => Acetyl-CoA + Cis hexadec 7 enoyl CoA  (cytosol)

728. Acyl CoA dehydrogenase  cis hexadec 7 enoyl CoA (ACOAD27f)
   FAD + Cis hexadec 7 enoyl CoA <=> FADH2 + Trans cis hexadeca 2 7 dienoyl CoA  (cytosol)

729. 3 hydroxyacyl CoA dehydrogenase  3 oxo  7Z  hexadecenyl CoA (HACD25i)
   S 3 hydroxy 7Z hexadecenyl CoA + NAD+ => 3 oxo 7Z hexadecenyl CoA + H+ + NADH  (cytosol)
   Genes: WP_055791309.1 or WP_055792248.1

730. Acetyl CoA C acyltransferase  cis tetradec 5 enoyl CoA (KAT25)
   3 oxo 7Z hexadecenyl CoA + CoA => Acetyl-CoA + Cis tetradec 5 enoyl CoATetradecenoyl CoA n C141d5CoA  (cytosol)

731. Acyl CoA dehydrogenase  cis tetradec 5 enoyl CoA (ACOAD28f)
   FAD + Cis tetradec 5 enoyl CoATetradecenoyl CoA n C141d5CoA <=> FADH2 + Trans cis tetradeca 2 5 dienoyl CoA  (cytosol)

732. 3 hydroxyacyl CoA dehydrogenase  3 oxo  5Z  tetradecenyl CoA (HACD26i)
   3-hydroxy-(5Z)-dodecenoyl-CoA + NAD+ => 3 oxo 5Z tetradecenyl CoA + H+ + NADH  (cytosol)
   Genes: WP_055791309.1 or WP_055792248.1

733. Acetyl CoA C acyltransferase  cis dodedec 3 enoyl CoA  C121d3 (KAT26)
   3 oxo 5Z tetradecenyl CoA + CoA => Acetyl-CoA + Cis dodedec 3 enoyl CoAdodedecenoyl CoA n C121d3CoA  (cytosol)

734. Dodecenyl coa cis trans isomerization  cis dodec 3 enoyl CoA (23CTI2)
   Cis dodedec 3 enoyl CoAdodedecenoyl CoA n C121d3CoA => Trans-Dodec-2-enoyl-CoA  (cytosol)
   Genes: WP_055792248.1

735. 3 hydroxyacyl CoA dehydrogenase  3 oxo  6Z  octadecenyl CoA (HACD27i)
   S 3 hydroxy 6Z octadecenyl CoA + NAD+ => 3 oxo 6Z octadecenyl CoA + H+ + NADH  (cytosol)
   Genes: WP_055791309.1 or WP_055792248.1

736. Acetyl CoA C acyltransferase  cis hexadec 4 enoyl CoA (KAT27)
   3 oxo 6Z octadecenyl CoA + CoA => Acetyl-CoA + Cis hexadec 4 enoyl CoA  (cytosol)

737. Acyl CoA dehydrogenase  cis hexadec 4 enoyl CoA (ACOAD30f)
   FAD + H+ + Cis hexadec 4 enoyl CoA <=> FADH2 + Trans cis hexadeca 2 4 dienoyl CoA  (cytosol)

738. 3 hydroxyacyl CoA dehydrogenase  3 oxo  4Z  hexadecenyl CoA (HACD28i)
   S 3 hydroxy 4Z hexadecenyl CoA + NAD+ => 3 oxo 4Z hexadecenyl CoA + H+ + NADH  (cytosol)
   Genes: WP_055791309.1 or WP_055792248.1

739. Acetyl CoA C acyltransferase  cis tetradec 2 enoyl CoA (KAT28)
   3 oxo 4Z hexadecenyl CoA + CoA => Acetyl-CoA + Cis tetradec 2 enoyl CoATetradecenoyl CoA n C141 2Z CoA  (cytosol)

740. Cis trans enoyl CoA isomerase  cis tetradec 2 enoyl CoA (CTI1)
   Cis tetradec 2 enoyl CoATetradecenoyl CoA n C141 2Z CoA <=> Trans-Tetradec-2-enoyl-CoA  (cytosol)

741. 3 hydroxyacyl CoA dehydrogenase  3 oxo  9Z 12Z  octadec dienyl CoA (HACD29i)
   S 3 hydroxy 9Z 12Z octadecedienyl CoA + NAD+ => 3 oxo 9Z 12Z octadec dienyl CoA + H+ + NADH  (cytosol)
   Genes: WP_055791309.1 or WP_055792248.1

742. Acetyl CoA C acyltransferase  cis cis hexadec 7 10 dienoyl CoA (KAT29)
   3 oxo 9Z 12Z octadec dienyl CoA + CoA => Acetyl-CoA + Cis cis hexadec 7 10 dienoyl CoA  (cytosol)

743. Acyl CoA dehydrogenase  cis cis hexadec 7 10 dienoyl CoA (ACOAD32f)
   FAD + Cis cis hexadec 7 10 dienoyl CoA <=> FADH2 + Trans cis cis hexadeca 2 7 10 trienoyl CoA  (cytosol)

744. 3-hydroxyacyl-CoA dehydrogenase (3-oxohexanoyl-CoA) (HACD2i), EC 1.1.1.211, 1.1.1.35
   (S)-3-Hydroxyhexanoyl-CoA + NAD+ => 3-Oxohexanoyl-CoA + H+ + NADH  (cytosol)
   Genes: WP_055791309.1 or WP_055792248.1

745. 3-ketoacyl-CoA thiolase (ACACT11)
   3-Oxohexanoyl-CoA + CoA => Acetyl-CoA + Butanoyl-CoA  (cytosol)
   Genes: WP_055792244.1

746. 3 hydroxyacyl CoA dehydrogenase  3 oxo  7Z 10Z  hexadec dienyl CoA (HACD30i)
   3-hydroxy-(7Z,10Z)-hexadecadienoyl-CoA + NAD+ => 3-oxo-(7Z,10Z)-hexadecadienoyl-CoA + H+ + NADH  (cytosol)
   Genes: WP_055791309.1 or WP_055792248.1

747. Acetyl CoA C acyltransferase  cis cis tetradec 5 8 dienoyl CoA (KAT30)
   3-oxo-(7Z,10Z)-hexadecadienoyl-CoA + CoA => Acetyl-CoA + Cis cis tetradec 5 8 dienoyl CoA  (cytosol)

748. Acyl CoA dehydrogenase  cis cis tetradec 5 8 dienoyl CoA (ACOAD33f)
   FAD + Cis cis tetradec 5 8 dienoyl CoA <=> FADH2 + Trans cis cis tetradec 2 5 8 trienoyl CoA  (cytosol)

749. 3 hydroxyacyl CoA dehydrogenase  3 oxo  5Z 8Z  tetradec dienyl CoA (HACD31i)
   S 3 hydroxy 5Z 8Z tetradecedienyl CoA + NAD+ => 3 oxo 5Z 8Z tetradec dienyl CoA + H+ + NADH  (cytosol)
   Genes: WP_055791309.1 or WP_055792248.1

750. Acetyl CoA C acyltransferase  cis cis dodedec 3 6 dienoyl CoA (KAT31)
   3 oxo 5Z 8Z tetradec dienyl CoA + CoA => Acetyl-CoA + Cis cis dodedec 3 6 dienoyl CoA  (cytosol)

751. Cis trans isomerization  cis trans isomerization  3Z 6Z dodec dienoyl CoA (23CTI3)
   Cis cis dodedec 3 6 dienoyl CoA => Trans cis dodedec 2 6 dienoyl CoA  (cytosol)
   Genes: WP_055792248.1

752. 3-hydroxyacyl-CoA dehydrogenase (3-oxooctanoyl-CoA) (HACD3i), EC 1.1.1.211, 1.1.1.35
   (S)-3-Hydroxyoctanoyl-CoA + NAD+ => 3-Oxooctanoyl-CoA + H+ + NADH  (cytosol)
   Genes: WP_055791309.1 or WP_055792248.1

753. 3-ketoacyl-CoA thiolase (ACACT8)
   3-Oxooctanoyl-CoA + CoA => Acetyl-CoA + Hexanoyl-CoA (n-C6:0CoA)  (cytosol)
   Genes: WP_055792244.1

754. 3-hydroxyacyl-CoA dehydrogenase (3-oxodecanoyl-CoA) (HACD4i), EC 1.1.1.211, 1.1.1.35
   (S)-3-Hydroxydecanoyl-CoA + NAD+ => 3-Oxodecanoyl-CoA + H+ + NADH  (cytosol)
   Genes: WP_055791309.1 or WP_055792248.1

755. 3-hydroxyacyl-CoA dehydrogenase (3-oxododecanoyl-CoA) (HACD5i), EC 1.1.1.211, 1.1.1.35
   (S)-3-Hydroxydodecanoyl-CoA + NAD+ => 3-Oxododecanoyl-CoA + H+ + NADH  (cytosol)
   Genes: WP_055791309.1 or WP_055792248.1

756. 3-ketoacyl-CoA thiolase (ACACT10)
   3-Oxododecanoyl-CoA + CoA => Acetyl-CoA + Decanoyl-CoA (n-C10:0CoA)  (cytosol)
   Genes: WP_055792244.1

757. 3-hydroxyacyl-CoA dehydrogenase (3-oxotetradecanoyl-CoA) (HACD6i), EC 1.1.1.211, 1.1.1.35
   (S)-3-Hydroxytetradecanoyl-CoA + NAD+ => 3-Oxotetradecanoyl-CoA + H+ + NADH  (cytosol)
   Genes: WP_055791309.1 or WP_055792248.1

758. 3-hydroxyacyl-CoA dehydrogenase (3-oxohexadecanoyl-CoA) (HACD7i), EC 1.1.1.211, 1.1.1.35
   (S)-3-Hydroxyhexadecanoyl-CoA + NAD+ => 3-Oxohexadecanoyl-CoA + H+ + NADH  (cytosol)
   Genes: WP_055791309.1 or WP_055792248.1

759. S 3 Hydroxyacetylthio acid transport diffusion C40  extracellularperiplasm (HAT40tex)
   3 Hydroxy 4 acetylthiobutanoic acid [periplasm] <=> 3 Hydroxy 4 acetylthiobutanoic acid [extracellular space]

760. 3 hydroxyacyl CoA dehydratase  3 hydroxybutanoyl CoA (HBCE)
   (S)-3-Hydroxybutanoyl-CoA <=> (R)-3-Hydroxybutyryl-CoA  (cytosol)
   Genes: WP_055792248.1

761. Bicarbonate transport via diffusion (extracellular to periplasm) (HCO3tex)
   Bicarbonate [extracellular space] <=> Bicarbonate [periplasm]

762. L Histidinylglycine transport via diffusion  extracellular to periplasm (HISGLYtex)
   L histidinylglycine [extracellular space] <=> L histidinylglycine [periplasm]

763. L Histidinylhistidine transport via diffusion  extracellular to periplasm (HISHIStex)
   L histidinylhistidine [extracellular space] <=> L histidinylhistidine [periplasm]

764. HMGL_2
   Hydroxymethylglutaryl CoA => Acetoacetate + Acetyl-CoA  (cytosol)
   Genes: WP_055786934.1 or WP_055792248.1 or WP_055793690.1

765. L-homoserineserine efflux via proton symport (HOMt2pp)
   H+ [periplasm] + L-Homoserine [cytosol] => H+ [cytosol] + L-Homoserine [periplasm]
   Genes: WP_055786645.1 or WP_200930964.1

766. Heptanoate transport via diffusion  extracellular to periplasm (HPAtexi)
   Heptanoate [extracellular space] => Heptanoate [periplasm]

767. Fatty acid  CoA ligase  heptanoate transport via vectoral Co A coupling (FACOAL70t2pp)
   ATP [cytosol] + CoA [cytosol] + H+ [periplasm] + Heptanoate [periplasm] => AMP [cytosol] + H+ [cytosol] + Heptanoyl-COA [cytosol] + Diphosphate [cytosol]
   Genes: WP_055787932.1

768. 6-hydroxymethyl-dihydropterin pyrophosphokinase (HPPK2_1)
   6-hydroxymethyl dihydropterin + ATP => 6-hydroxymethyl-dihydropterin pyrophosphate + AMP + H+  (cytosol)
   Genes: WP_082481149.1

769. Hexanoate transport via diffusion (extracellular to periplasm) (HXAtex)
   Hexanoate (n-C6:0) [extracellular space] <=> Hexanoate (n-C6:0) [periplasm]

770. Fatty-acid-CoA ligase (hexanoate transport via vectoral Co-A coupling) (FACOAL60t2pp)
   ATP [cytosol] + CoA [cytosol] + H+ [periplasm] + Hexanoate (n-C6:0) [periplasm] => AMP [cytosol] + H+ [cytosol] + Hexanoyl-CoA (n-C6:0CoA) [cytosol] + Diphosphate [cytosol]
   Genes: WP_055787932.1

771. Citrate transport via diffusion extracellular to periplasm (ICITtex)
   Isocitrate [extracellular space] <=> Isocitrate [periplasm]

772. Citrate transport via sodium symport  periplasm (ICITt4pp)
   Isocitrate [periplasm] + Sodium [periplasm] => Isocitrate [cytosol] + Sodium [cytosol]
   Genes: WP_055784738.1 and WP_055794102.1

773. Isocitrate transport in via proton symport (ICITt_kt)
   H+ [periplasm] + Isocitrate [periplasm] => H+ [cytosol] + Isocitrate [cytosol]
   Genes: WP_082480969.1

774. Isocitrate transport periplasm (ICITtupp)
   Isocitrate [periplasm] => Isocitrate [cytosol]
   Genes: WP_055784738.1 and WP_055794102.1

775. IMP transport via diffusion (extracellular to periplasm) (IMPtex)
   IMP [extracellular space] <=> IMP [periplasm]

776. Indole 3 acetic acid export  periplasm (IND3ACtpp)
   H+ [periplasm] + Indole 3 acetate [cytosol] => H+ [cytosol] + Indole 3 acetate [periplasm]

777. Indole 3 acetate transport  exterior (IND3ACtex)
   Indole 3 acetate [periplasm] <=> Indole 3 acetate [extracellular space]

778. Ketoinositol reductase (INOSR)
   2-Inosose + H+ + NADPH => Myo-Inositol + NADP+  (cytosol)
   Genes: WP_055784978.1 or WP_055785758.1

779. Inositol catabolic reactions  lumped (INSCR)
   2-Inosose + ATP => ADP + Dihydroxyacetone phosphate + 2 H+ + Malonate semialdehyde  (cytosol)
   Genes: WP_055784985.1 and WP_055784996.1 and WP_055785005.1 and WP_055794135.1

780. Inosine transport via diffusion (extracellular to periplasm) (INStex)
   Inosine [extracellular space] <=> Inosine [periplasm]

781. Isethionate transport via diffusion (extracellular to periplasm) (ISETACtex)
   Isethionic acid [extracellular space] <=> Isethionic acid [periplasm]

782. Ketol-acid reductoisomerase (KARI_1)
   (S)-2-Aceto-2-hydroxybutanoate => (R)-3-Hydroxy-3-methyl-2-oxopentanoate  (cytosol)
   Genes: WP_055793564.1

783. Ketol-acid reductoisomerase, (R)-2,3-Dihydroxy-3-methylpentanoate forming (KARI_23dhmp_1)
   (R)-3-Hydroxy-3-methyl-2-oxopentanoate + H+ + NADPH => (R)-2,3-Dihydroxy-3-methylpentanoate + NADP+  (cytosol)
   Genes: WP_055793564.1

784. Acetyl CoA C acyltransferase  cis dec 3 enoyl CoA  C101d3 (KAT23)
   3 oxo 5Z dodedecenyl CoA + CoA => Acetyl-CoA + 1-decanoyl-CoA  (cytosol)

785. Decenyl coa cis trans isomerization  cis dec 3 enoyl CoA (23CTI1)
   1-decanoyl-CoA => Trans-Dec-2-enoyl-CoA + H+  (cytosol)
   Genes: WP_055792248.1

786. Potassium reversible transport  via proton symport (Kt2r)
   H+ [extracellular space] + Potassium [extracellular space] => H+ [cytosol] + Potassium [cytosol]
   Genes: WP_055790397.1 or WP_055791516.1 or WP_055793526.1 or (WP_055790397.1 and WP_055791516.1)

787. L-alanyl-L-glutamate transport via diffusion (extracellular to periplasm) (LALALGLUtex)
   L-alanine-L-glutamate [extracellular space] <=> L-alanine-L-glutamate [periplasm]

788. Lactose transport via proton aniport (periplasm) (LCTSt3ipp)
   H+ [periplasm] + Lactose [cytosol] => H+ [cytosol] + Lactose [periplasm]
   Genes: WP_055785477.1 or WP_055787564.1

789. B-galactosidase (LACZpp), EC 3.2.1.108, 3.2.1.23
   H_2O + Lactose => D-Galactose + D-Glucose  (periplasm)
   Genes: WP_055792074.1

790. D-glucose transport in via proton symport (periplasm) (GLCt2pp)
   D-Glucose [periplasm] + H+ [periplasm] => D-Glucose [cytosol] + H+ [cytosol]
   Genes: WP_055792557.1

791. Leucylleucine transport via diffusion  extracellular to periplasm (LEULEUtex)
   Leucylleucine [extracellular space] <=> Leucylleucine [periplasm]

792. Lipoate transport via proton symport (LIPOPBt)
   H+ [extracellular space] + Lipoate [extracellular space] => H+ [cytosol] + Lipoate [cytosol]
   Genes: WP_055786840.1

793. Lipoate-ATP adenylate transferase (LIPATPT_2)
   ATP + H+ + Lipoate => Lipoyl-AMP + Diphosphate  (cytosol)
   Genes: WP_055786840.1

794. Lipoyl-adenylate protein ligase (LIPAMPL)
   Lipoyl-AMP => AMP + Lipoate (protein bound)  (cytosol)
   Genes: WP_055786840.1

795. LYStiDF (LYSt5r)
   L-Lysine [extracellular space] <=> L-Lysine [cytosol]
   Genes: WP_055786309.1 or WP_055793480.1

796. L-lysine transport via diffusion (extracellular to periplasm) (LYStex)
   L-Lysine [extracellular space] <=> L-Lysine [periplasm]

797. L LACt3 (L_LACt3)
   H+ [extracellular space] + L-Lactate [cytosol] => H+ [cytosol] + L-Lactate [extracellular space]
   Genes: WP_082481178.1

798. Maltohexaose transport via diffusion (extracellular to periplasm) irreversible (MALTHXtexi)
   Maltohexaose [extracellular space] => Maltohexaose [periplasm]

799. Maltose transport in via proton symport (MALTt2)
   H+ [extracellular space] + Maltose [extracellular space] => H+ [cytosol] + Maltose [cytosol]
   Genes: WP_055789508.1

800. MaltoseMaltotriose transport via diffusion (extracellular to periplasm) irreversible (MALTtexi)
   Maltose [extracellular space] => Maltose [periplasm]

801. MALt3r
   H+ [extracellular space] + L-Malate [cytosol] => H+ [cytosol] + L-Malate [extracellular space]
   Genes: WP_235577277.1

802. Cytosine transport in via diffusion (MCSNtex)
   5-Methylcytosine [extracellular space] <=> 5-Methylcytosine [periplasm]

803. Cytosine transport in via proton symport  periplasm (MCSNtpp)
   5-Methylcytosine [periplasm] + H+ [periplasm] => 5-Methylcytosine [cytosol] + H+ [cytosol]

804. Melibiose transport in via antiport (periplasm) (MELIBt3ipp)
   H+ [periplasm] + Melibiose [cytosol] => H+ [cytosol] + Melibiose [periplasm]
   Genes: WP_055785477.1 or WP_055787564.1

805. Melibiose transport via diffusion (extracellular to periplasm) (MELIBtex)
   Melibiose [extracellular space] <=> Melibiose [periplasm]

806. 2-C-methyl-D-erythritol 4-phosphate cytidylyltransferase (MEPCT_1)
   2-C-methyl-D-erythritol 4-phosphate + CTP + H+ => 4-(cytidine 5'-diphospho)-2-C-methyl-D-erythritol + Diphosphate  (cytosol)

807. L-methionine-S-oxide reductase (METSOXR1), EC 1.8.4.13, 1.8.4.14
   L-Methionine Sulfoxide + Reduced thioredoxin => H_2O + L-Methionine + Oxidized thioredoxin  (cytosol)
   Genes: WP_055784535.1 or WP_055790463.1 or WP_055792452.1 or WP_055794900.1 or (WP_055784535.1 and WP_055792452.1) or (WP_055790463.1 and WP_055792452.1) or (WP_055792452.1 and WP_055794900.1)

808. L-methionine-R-sulfoxide reductase (METSOXR2), EC 1.8.4.14
   L-methionine-R-sulfoxide + Reduced thioredoxin => H_2O + L-Methionine + Oxidized thioredoxin  (cytosol)
   Genes: WP_055784535.1 or WP_055787708.1 or WP_055790463.1 or WP_055792452.1 or WP_055794900.1 or (WP_055784535.1 and WP_055787708.1) or (WP_055784535.1 and WP_055792452.1) or (WP_055787708.1 and WP_055794900.1) or (WP_055790463.1 and WP_055792452.1)